# Arabinogalactan biosynthesis - Mycobacterium - Thermus thermophilus SG0.5JP17-16
KEGG pathway tts00572
Organism: Thermus thermophilus SG0.5JP17-16 (Prokaryotes > Bacteria > Deinococcota > Thermus)
The steps and any description are KEGG's general ones. This genome's genes are matched to them by orthology.
Class: Metabolism > Glycan biosynthesis and metabolism

[Galactofuranan biosynthesis, decaprenyl phosphate + UDP-GlcNAc (+ dTDP-Rha/UDP-Galf) => GL-5 (module M00888, partly present)]
1) Decaprenol phosphate + UDP-N-acetyl-D-glucosamine => GlcNAc-pyrophosphoryldecaprenol. UDP-N-acetyl-D-glucosamine + Decaprenol phosphate <=> UMP + GlcNAc-pyrophosphoryldecaprenol (R12075, EC 2.7.8.35). Catalysed by UDP-GlcNAc:undecaprenyl-phosphate/decaprenyl-phosphate GlcNAc-1-phosphate transferase: Ththe16_1324.
2) GlcNAc-pyrophosphoryldecaprenol + dTDP-L-rhamnose => Rhamnosyl-N-acetyl-glucosaminyl-decaprenyl diphosphate. Reaction R12077. No gene is listed for this step.
3) Rhamnosyl-N-acetyl-glucosaminyl-decaprenyl diphosphate + UDP-alpha-D-galactofuranose => Glycolipid 3. UDP-alpha-D-galactofuranose + Rhamnosyl-N-acetyl-glucosaminyl-decaprenyl diphosphate <=> UDP + Glycolipid 3 (R12078, EC 2.4.1.287). Catalysed by rhamnopyranosyl-N-acetylglucosaminyl-diphospho-decaprenol beta-1,3/1,4-galactofuranosyltransferase: Ththe16_0650, Ththe16_0885.
4) Glycolipid 3 => Glycolipid 4. UDP-alpha-D-galactofuranose + Glycolipid 3 <=> UDP + Glycolipid 4 (R12079, EC 2.4.1.287). Catalysed by rhamnopyranosyl-N-acetylglucosaminyl-diphospho-decaprenol beta-1,3/1,4-galactofuranosyltransferase: Ththe16_0650, Ththe16_0885.
5) Glycolipid 4 => Glycolipid 5. Reaction R12080. No gene is listed for this step.
